Atrazine degradation in Bacillus subtilis subsp. spizizenii (strain ATCC 23059 / NRRL B-14472 / W23)
Subsystem of Path2Models BMID000000141206, a genome-scale metabolic model of Bacillus subtilis subsp. spizizenii (strain ATCC 23059 / NRRL B-14472 / W23). It holds 1 reaction and 3 genes.
The model assigns no subsystems; reactions are grouped by the KEGG pathway of their KEGG reaction, so a group may be only a fragment of its pathway. Arrows are two-way because the pipeline did not curate directions.

reaction | equation | compartment | EC | gene rule | PMID
MNXR5297_i: Urea amidohydrolase | 2 H(+) + urea + H2O <=> CO(2) + 2 NH4(+) | intracellular | 3.5.1.5 | BSUW23_18050 or BSUW23_18055 or BSUW23_18060 | -

Genes: BSUW23_18050, BSUW23_18055, BSUW23_18060